One subsystem of EMBL GEMs Pseudoglutamicibacter albus DNF00011, a genome-scale metabolic model of Pseudoglutamicibacter albus DNF00011: 5 reactions and 6 genes.
The model file names no subsystems; reactions are grouped by the subsystem or pathway that their identifiers have in BiGG, VMH, KEGG or MetaCyc, so a group may be only a fragment of its pathway.

1. Alanine racemase, EC 5.1.1.1
   L-Alanine <=> D-Alanine  (cytosol)
   Genes: WP_084590295.1

2. L-alanine transaminase, EC 2.6.1.2
   2-Oxoglutarate + L-Alanine <=> L-Glutamate + Pyruvate  (cytosol)
   Genes: WP_035754328.1

3. Aspartate transaminase, EC 2.6.1.1
   2-Oxoglutarate + L-Aspartate <=> L-Glutamate + Oxaloacetate  (cytosol)
   Genes: WP_035754328.1 or WP_035758305.1 or WP_052048347.1

4. Aspartate semialdehyde dehydrogenase  irreversible, EC 1.2.1.11
   4-Phospho-L-aspartate + H+ + NADPH => L-Aspartate 4-semialdehyde + NADP+ + Phosphate  (cytosol)
   Genes: WP_084590533.1

5. L-aspartase, EC 4.3.1.1
   L-Aspartate => Fumarate + Ammonium  (cytosol)
   Genes: WP_052048531.1

Genes: WP_084590295.1, WP_035754328.1, WP_084590533.1, WP_052048531.1, WP_035758305.1, WP_052048347.1

Subsystem: Alanine and Aspartate Metabolism